oleate beta-oxidation in an organism or community that the file does not name
Subsystem of Cecum.out.p_ctg.gfa.seq.fa.len.circular.fa.009 (ParkinsonLab/ChickenGIT_modeling), a genome-scale metabolic model of an organism or community that the file does not name. It holds 33 reactions.

- ATP + CoA + Butyrate -> PPi + H+ + AMP + Butyryl-CoA in the cytosol. Butanoate:CoA ligase (AMP-forming) (EC 6.2.1.3), no gene assigned.
- ATP + CoA + Palmitate -> PPi + H+ + AMP + Palmitoyl-CoA in the cytosol. Palmitate:CoA ligase (AMP-forming) (EC 6.2.1.3), no gene assigned.
- ATP + CoA + fa1 -> PPi + AMP + fa1coa in the cytosol. FACOAL140(ISO) (EC 6.2.1.3), no gene assigned.
- ATP + CoA + fa4 -> PPi + AMP + fa4coa in the cytosol. FACOAL150(anteiso) (EC 6.2.1.3), no gene assigned.
- ATP + CoA + fa3 -> PPi + AMP + fa3coa in the cytosol. FACOAL150(ISO) (EC 6.2.1.3), no gene assigned.
- ATP + CoA + fa6 -> PPi + AMP + fa6coa in the cytosol. FACOAL160(ISO) (EC 6.2.1.3), no gene assigned.
- ATP + CoA + fa12 -> PPi + AMP + fa12coa in the cytosol. FACOAL170(anteiso) (EC 6.2.1.3), no gene assigned.
- ATP + CoA + fa11 -> PPi + AMP + fa11coa in the cytosol. FACOAL170(ISO) (EC 6.2.1.3), no gene assigned.
- ATP + CoA + Myristic acid -> PPi + H+ + AMP + Myristoyl-CoA in the cytosol. acyl-coenzyme A ligase (EC 6.2.1.3), no gene assigned.
- ATP [cytosol] + CoA [cytosol] + H+ [extracellular space] + Decanoate [extracellular space] -> PPi [cytosol] + 2 H+ [cytosol] + AMP [cytosol] + Decanoyl-CoA [cytosol]. fatty-acid-CoA ligase (decanoate transport via vectoral Co-A coupling) (EC 6.2.1.3), no gene assigned.
- ATP [cytosol] + CoA [cytosol] + H+ [extracellular space] + ddca [extracellular space] -> PPi [cytosol] + 2 H+ [cytosol] + AMP [cytosol] + Lauroyl-CoA [cytosol]. fatty-acid-CoA ligase (dodecanoate transport via vectoral Co-A coupling) (EC 6.2.1.3), no gene assigned.
- ATP [cytosol] + CoA [cytosol] + H+ [extracellular space] + Myristic acid [extracellular space] -> PPi [cytosol] + 2 H+ [cytosol] + AMP [cytosol] + Myristoyl-CoA [cytosol]. fatty-acid-CoA ligase (tetradecanoate transport via vectoral Co-A coupling) (EC 6.2.1.3), no gene assigned.
- ATP [cytosol] + CoA [cytosol] + H+ [extracellular space] + tetradecenoate [extracellular space] -> PPi [cytosol] + H+ [cytosol] + AMP [cytosol] + Tetradecenoyl-CoA [cytosol]. fatty-acid-CoA ligase (tetradecenoate transport via vectoral Co-A coupling) (EC 6.2.1.3), no gene assigned.
- ATP [cytosol] + CoA [cytosol] + H+ [extracellular space] + Palmitate [extracellular space] -> PPi [cytosol] + 2 H+ [cytosol] + AMP [cytosol] + Palmitoyl-CoA [cytosol]. fatty-acid-CoA ligase (hexadecanoate transport via vectoral Co-A coupling) (EC 6.2.1.3), no gene assigned.
- ATP [cytosol] + CoA [cytosol] + H+ [extracellular space] + hexadecenoate [extracellular space] -> PPi [cytosol] + H+ [cytosol] + AMP [cytosol] + Hexadecenoyl-CoA [cytosol]. fatty-acid-CoA ligase (hexadecenoate transport via vectoral Co-A coupling) (EC 6.2.1.3), no gene assigned.
- ATP [cytosol] + CoA [cytosol] + H+ [extracellular space] + ocdca [extracellular space] -> PPi [cytosol] + 2 H+ [cytosol] + AMP [cytosol] + strcoa [cytosol]. fatty-acid-CoA ligase (octadecanoate transport via vectoral Co-A coupling) (EC 6.2.1.3), no gene assigned.
- ATP [cytosol] + CoA [cytosol] + H+ [extracellular space] + octadecenoate [extracellular space] -> PPi [cytosol] + H+ [cytosol] + AMP [cytosol] + Octadecenoyl-CoA [cytosol]. fatty-acid-CoA ligase (octadecenoate transport via vectoral Co-A coupling) (EC 6.2.1.3), no gene assigned.
- ATP [cytosol] + CoA [cytosol] + H+ [extracellular space] + Hexanoate [extracellular space] -> PPi [cytosol] + 2 H+ [cytosol] + AMP [cytosol] + Hexanoyl-CoA [cytosol]. fatty-acid-CoA ligase (hexanoate transport via vectoral Co-A coupling) (EC 6.2.1.3), no gene assigned.
- ATP [cytosol] + CoA [cytosol] + H+ [extracellular space] + octanoate [extracellular space] -> PPi [cytosol] + 2 H+ [cytosol] + AMP [cytosol] + Octanoyl-CoA [cytosol]. fatty-acid-CoA ligase (octanoate transport via vectoral Co-A coupling) (EC 6.2.1.3), no gene assigned.
- ATP + CoA + octanoate -> PPi + H+ + AMP + Octanoyl-CoA in the cytosol. octanoyl-CoA ligase (EC 6.2.1.3), no gene assigned.
- ATP + CoA + octadecynoate -> PPi + AMP + Octadecynoyl-CoA in the cytosol. fatty-acid--CoA ligase (octadecynoate) (EC 6.2.1.3), no gene assigned.
- ATP + CoA + ocdca -> PPi + H+ + AMP + strcoa in the cytosol. acyl-coenzyme A ligase (EC 6.2.1.3), no gene assigned.
- ATP + CoA + ddca -> PPi + H+ + AMP + Lauroyl-CoA in the cytosol. acyl-coenzyme A ligase (EC 6.2.1.3), no gene assigned.
- ATP + CoA + Decanoate -> PPi + H+ + AMP + Decanoyl-CoA in the cytosol. fatty-acid--CoA ligase (decanoate), peroxisomal (EC 6.2.1.3), no gene assigned.
- ATP + CoA + Fatty acid (Iso-C16:1) <-> PPi + H+ + AMP + Iso-C16:1 CoA in the cytosol. fatty-acid--CoA ligase (Iso-C16:1) (EC 6.2.1.3), no gene assigned.
- ATP + CoA + Fatty acid (Anteiso-C17:1) <-> PPi + H+ + AMP + Anteiso-C17:1 CoA in the cytosol. fatty-acid--CoA ligase (anteiso-C17:1) (EC 6.2.1.3), no gene assigned.
- ATP + CoA + Fatty acid (Iso-C17:1) <-> PPi + H+ + AMP + Iso-C17:1 CoA in the cytosol. fatty-acid--CoA ligase (Iso-C17:1) (EC 6.2.1.3), no gene assigned.
- ATP + CoA + fa1 -> PPi + AMP + Iso-C14:0 CoA in the cytosol. fatty-acid--CoA ligase (Iso-C14:0) (EC 6.2.1.3), no gene assigned.
- ATP + CoA + fa4 -> PPi + AMP + Anteiso-C15:0 CoA in the cytosol. fatty-acid--CoA ligase (anteiso-C15:0) (EC 6.2.1.3), no gene assigned.
- ATP + CoA + fa3 -> PPi + AMP + Iso-C15:0 CoA in the cytosol. fatty-acid--CoA ligase (Iso-C15:0) (EC 6.2.1.3), no gene assigned.
- ATP + CoA + fa6 -> PPi + AMP + Iso-C16:0 CoA in the cytosol. fatty-acid--CoA ligase (Iso-C16:0) (EC 6.2.1.3), no gene assigned.
- ATP + CoA + fa11 -> PPi + AMP + Iso-C17:0 CoA in the cytosol. fatty-acid--CoA ligase (Iso-C17:0) (EC 6.2.1.3), no gene assigned.
- ATP + CoA + Oleate -> PPi + H+ + AMP + cis-octadec-9-enoyl-coa in the cytosol. acyl coa transferase (c18:1(c9)) (EC 6.2.1.3), no gene assigned.